One subsystem of blankName (saracardoso/Metabolic_Models), a genome-scale metabolic model of Homo sapiens: 37 reactions and 46 genes.

1. MAR04239, EC 1.2.4.2
   2-oxoadipate + CoA + NAD+ → CO2 + glutaryl-CoA + NADH  (mitochondria)
   Genes: DLD and OGDH and DLST
   Evidence: PMID 10676873

2. Acyl Coenzyme A Dehydrogenase for Glutaryl Coenzyme A, Forming Trans-Delta-2-Glutaryl Coenzyme A
   FAD + glutaryl-CoA → FADH2 + Trans-Delta-2-Glutaryl Coenzyme A  (mitochondria)
   Evidence: PMID 16573641, 18348873, 16111821

3. Acyl Coenzyme A Dehydrogenase for Glutaryl Coenzyme A, Forming 3-Hydroxy-Glutaryl Coenzyme A
   H2O + Trans-Delta-2-Glutaryl Coenzyme A → 3-Hydroxy-Glutaryl Coenzyme A  (mitochondria)
   Evidence: PMID 16573641, 18348873, 16111821

4. Formation of 3-Hydroxy-Glutarate
   H2O + 3-Hydroxy-Glutaryl Coenzyme A → CoA + H+ + 3-Hydroxy-Glutarate  (mitochondria)
   Evidence: PMID 16573641, 18348873, 16111821

5. Formation of Glutaconyl Coenzyme A
   FAD + glutaryl-CoA → FADH2 + Glutaconyl Coenzyme A  (mitochondria)
   Evidence: PMID 16573641, 18348873, 16111821, 15922108 Closed in the default model.

6. Formation of Glutaconic Acid
   H2O + Glutaconyl Coenzyme A → CoA + H+ + Glutaconate  (mitochondria)
   Evidence: PMID 16573641, 18348873, 16111821, 15922108 Closed in the default model.

7. MAR04596, EC 2.6.1.39
   2-oxoadipate + glutamate → AKG + L-2-aminoadipate  (cytosol)
   Genes: AADAT
   Evidence: PMID 8087205 Closed in the default model.

8. MAR06979, EC 1.14.11.8
   AKG + N6,N6,N6-trimethyl-L-lysine + O2 → 3-hydroxy-N6,N6,N6-trimethyl-L-lysine + CO2 + succinate  (cytosol)
   Genes: TMLHE

9. MAR06980, EC 2.1.2.1
   3-hydroxy-N6,N6,N6-trimethyl-L-lysine + H+ → 4-trimethylammoniobutanal + glycine  (cytosol)
   Genes: SHMT2

10. MAR06981, EC 1.2.1.47
   4-trimethylammoniobutanal + H2O + NAD+ → gamma-butyrobetaine + 2 H+ + NADH  (cytosol)
   Genes: ALDH9A1

11. MAR06982, EC 1.4.11.1
   AKG + gamma-butyrobetaine + O2 → CO2 + L-carnitine + succinate  (cytosol)
   Genes: BBOX1 Closed in the default model.

12. MAR04599, EC 1.2.4.2
   2-oxoadipate + H+ + lipoamide → CO2 + S-glutaryldihydrolipoamide  (mitochondria)
   Genes: OGDH or DHTKD1 or OGDHL
   Evidence: PMID 10676873

13. MAR06415, EC 2.3.1.61
   CoA + S-glutaryldihydrolipoamide → dihydrolipoamide + glutaryl-CoA  (mitochondria)
   Genes: DLST
   Evidence: PMID 9620315

14. MAR04740, EC 1.14.17.1
   1-piperideine-6-carboxylate + H+ + H2O → 2-aminoadipate 6-semialdehyde  (cytosol)
   Evidence: PMID 3443096, 3443096, 7759508, 7759508, 9763470, 3443096, 7759508, 3443096, 9763470, 7759508, 3443096, 9763470, 7759508, 9763470, 3443096, 9763470, 7759508, 3443096, 3443096, 9763470, 7759508, 9763470, 7759508, 3443096, 9763470, 7759508, 3443096, 9763470, 7759508, 9763470 Closed in the default model.

15. MAR04737, EC 1.2.1.31
   2-aminoadipate 6-semialdehyde + H2O + NAD+ → 2 H+ + L-2-aminoadipate + NADH  (cytosol)
   Genes: ALDH7A1
   Evidence: PMID 2160277

16. MAR08017
   H2O + lysine + O2 → 6-amino-2-oxohexanoate + H+ + H2O2 + NH3  (peroxisome)

17. MAR08018
   6-amino-2-oxohexanoate → delta1-piperideine-2-carboxylate + H2O  (peroxisome)

18. MAR08019
   delta1-piperideine-2-carboxylate + H+ + NADH → L-pipecolate + NAD+  (peroxisome)

19. MAR08021, EC 1.5.3.1, 1.5.3.7
   L-pipecolate + O2 → 1-piperideine-6-carboxylate + H+ + H2O2  (peroxisome)
   Genes: PIPOX Closed in the default model.

20. MAR08025, EC 2.1.1.43
   [protein]-L-lysine + SAM → H+ + histone-N6-methyl-L-lysine + SAH  (nucleus)
   Genes: (KMT2C and KMT2B) or (KMT2C and KMT2D) or KMT2E or SETD1A or SUV39H1 or DOT1L or EZH2 or EZH1 or NSD2 or KMT5B or ASH1L or KMT2A or KMT5C or SETDB2 or SETD1B or SETDB1 or SETD7 or NSD3 or SUV39H2 or NSD1 or SETMAR or EHMT1 or SETD2 or KMT5A or EHMT2

21. MAR08026, EC 2.1.1.43
   histone-N6-methyl-L-lysine + SAM → [protein]-N6,N6-dimethyl-L-lysine + H+ + SAH  (nucleus)
   Genes: (KMT2C and KMT2B) or (KMT2C and KMT2D) or KMT2E or SETD1A or SUV39H1 or DOT1L or EZH2 or EZH1 or NSD2 or KMT5B or ASH1L or KMT2A or KMT5C or SETDB2 or SETD1B or SETDB1 or SETD7 or NSD3 or SUV39H2 or NSD1 or SETMAR or EHMT1 or SETD2 or KMT5A or EHMT2

22. MAR08027, EC 2.1.1.43
   [protein]-N6,N6-dimethyl-L-lysine + SAM → [protein]-N6,N6,N6-trimethyl-L-lysine + H+ + SAH  (nucleus)
   Genes: (KMT2C and KMT2B) or (KMT2C and KMT2D) or KMT2E or SETD1A or SUV39H1 or DOT1L or EZH2 or EZH1 or NSD2 or KMT5B or ASH1L or KMT2A or KMT5C or SETDB2 or SETD1B or SETDB1 or SETD7 or NSD3 or SUV39H2 or NSD1 or SETMAR or EHMT1 or SETD2 or KMT5A or EHMT2

23. MAR08029, EC 3.4.21.89, 3.4.-.-
   [protein]-N6,N6,N6-trimethyl-L-lysine + H2O → H+ + N6,N6,N6-trimethyl-L-lysine + [protein]  (endoplasmic reticulum)
   Genes: SPCS1 and SPCS2 and SPCS3 and SEC11A and SEC11C

24. Hydroxylation of 2-Oxoadipate, EC 1.1.1.172
   2-oxoadipate + H+ + NADH → NAD+ + 2-Hydroxyadipic Acid  (cytosol)
   Evidence: PMID 21962087 Closed in the default model.

25. Hydrolysis of Acetyl-Lysine, EC 3.5.1.17
   H2O + Acetyl-L-Lysine → acetate + lysine  (cytosol)
   Evidence: PMID 21962087 Closed in the default model.

26. MAR06974
   [protein] + lysine → [protein]-L-lysine + H2O  (cytosol) Closed in the default model.

27. MAR06975, EC 2.1.1.43
   [protein]-L-lysine + SAM → [protein]-N6-methyl-L-lysine + H+ + SAH  (cytosol)
   Genes: (KMT2C and KMT2B) or (KMT2C and KMT2D) or KMT2E or SETD1A or SUV39H1 or DOT1L or NSD2 or KMT5B or ASH1L or KMT2A or KMT5C or SETDB2 or SETD1B or SETDB1 or SETD7 or NSD3 or SUV39H2 or NSD1 or SETMAR or EHMT1 or SETD2 or KMT5A or SMYD3 or EHMT2

28. MAR06976, EC 2.1.1.43
   [protein]-N6-methyl-L-lysine + SAM → [protein]-N6,N6-dimethyl-L-lysine + H+ + SAH  (cytosol)
   Genes: (KMT2C and KMT2B) or (KMT2C and KMT2D) or KMT2E or SETD1A or SUV39H1 or DOT1L or NSD2 or KMT5B or ASH1L or KMT2A or KMT5C or SETDB2 or SETD1B or SETDB1 or SETD7 or NSD3 or SUV39H2 or NSD1 or SETMAR or EHMT1 or SETD2 or KMT5A or SMYD3 or EHMT2

29. MAR06977, EC 2.1.1.43
   [protein]-N6,N6-dimethyl-L-lysine + SAM → [protein]-N6,N6,N6-trimethyl-L-lysine + H+ + SAH  (cytosol)
   Genes: (KMT2C and KMT2B) or (KMT2C and KMT2D) or KMT2E or SETD1A or SUV39H1 or DOT1L or NSD2 or KMT5B or ASH1L or KMT2A or KMT5C or SETDB2 or SETD1B or SETDB1 or SETD7 or NSD3 or SUV39H2 or NSD1 or SETMAR or EHMT1 or SETD2 or KMT5A or SMYD3 or EHMT2

30. MAR06978, EC 3.4.21.89, 3.4.-.-
   [protein]-N6,N6,N6-trimethyl-L-lysine + H2O → [protein] + H+ + N6,N6,N6-trimethyl-L-lysine  (cytosol)
   Genes: SPCS1 and SPCS2 and SPCS3 and SEC11A and SEC11C

31. Formation of Homocitrulline, EC 2.1.3.8
   carbamoyl-phosphate + lysine ⇌ H+ + Pi + Homocitrulline  (cytosol)
   Evidence: PMID 21962087

32. Acetylation of Lysine
   acetyl-CoA + lysine → CoA + H+ + Acetyl-L-Lysine  (mitochondria)
   Evidence: PMID 21962087 Closed in the default model.

33. MAR04288, EC 1.5.1.8
   AKG + H+ + lysine + NADPH → H2O + NADP+ + saccharopine  (mitochondria)
   Genes: AASS Closed in the default model.

34. MAR04667, EC 1.5.1.9
   H2O + NAD+ + saccharopine → 2-aminoadipate 6-semialdehyde + glutamate + H+ + NADH  (mitochondria)
   Genes: AASS or SCCPDH
   Evidence: PMID 235294, 4774398 Closed in the default model.

35. MAR04739, EC 1.2.1.31
   2-aminoadipate 6-semialdehyde + H2O + NAD+ → 2 H+ + L-2-aminoadipate + NADH  (mitochondria)
   Genes: ALDH7A1 Closed in the default model.

36. MAR04597, EC 2.6.1.39
   2-oxoadipate + glutamate ⇌ AKG + L-2-aminoadipate  (mitochondria)
   Genes: AADAT
   Evidence: PMID 8087205

37. MAR04668, EC 1.5.1.10
   H2O + NADP+ + saccharopine → 2-aminoadipate 6-semialdehyde + glutamate + H+ + NADPH  (mitochondria)
   Genes: AASS
   Evidence: PMID 2117549 Closed in the default model.

Subsystem: Lysine metabolism